A KEGG organism pathway
Organism: Nostocoides sp. HKS02 (Prokaryotes > Bacteria > Actinomycetota > Nostocoides) (part 7 of 7)
Projected from a reference pathway through KEGG orthologs, so not all of it need apply to this organism.

Further reactions
- sn-Glycerol 3-phosphate <=> Glycerone phosphate. sn-Glycerol 3-phosphate + NAD+ <=> Glycerone phosphate + NADH + H+ (R00842, EC 1.1.1.94). Catalysed by glycerol-3-phosphate dehydrogenase (NAD(P)+): GKE56_08185.
- sn-Glycerol 3-phosphate <=> Glycerone phosphate. sn-Glycerol 3-phosphate + NADP+ <=> Glycerone phosphate + NADPH + H+ (R00844, EC 1.1.1.94). Catalysed by glycerol-3-phosphate dehydrogenase (NAD(P)+): GKE56_08185.
- sn-Glycerol 3-phosphate <=> Glycerol. ATP + Glycerol <=> ADP + sn-Glycerol 3-phosphate (R00847, EC 2.7.1.30). Catalysed by glycerol kinase: glpK (GKE56_09735).
- sn-Glycerol 3-phosphate <=> Glycerone phosphate. sn-Glycerol 3-phosphate + FAD <=> Glycerone phosphate + FADH2 (R00848, EC 1.1.5.3). Catalysed by glycerol-3-phosphate dehydrogenase: GKE56_09740.
- sn-Glycerol 3-phosphate <=> 1-Acyl-sn-glycerol 3-phosphate. Acyl phosphate + sn-Glycerol 3-phosphate <=> 1-Acyl-sn-glycerol 3-phosphate + Orthophosphate (R12241, EC 2.3.1.275). Catalysed by acyl phosphate:glycerol-3-phosphate acyltransferase: plsY (GKE56_07205).
- 1,2-Diacyl-sn-glycerol <=> Phosphatidate. ATP + 1,2-Diacyl-sn-glycerol <=> ADP + Phosphatidate (R02240, EC 2.7.1.107). Catalysed by diacylglycerol kinase (ATP): GKE56_03785, GKE56_04735, GKE56_12645.
- 1-Aminocyclopropane-1-carboxylate <=> 2-Oxobutanoate. 1-Aminocyclopropane-1-carboxylate + H2O <=> 2-Oxobutanoate + Ammonia (R00997, EC 3.5.99.7). Catalysed by 1-aminocyclopropane-1-carboxylate deaminase: GKE56_02650.
- CDP-diacylglycerol <=> Phosphatidylglycerophosphate. CDP-diacylglycerol + sn-Glycerol 3-phosphate <=> CMP + Phosphatidylglycerophosphate (R01801, EC 2.7.8.5). Catalysed by CDP-diacylglycerol---glycerol-3-phosphate 3-phosphatidyltransferase: pgsA (GKE56_02420).
- CDP-diacylglycerol + Phosphatidylglycerol <=> Cardiolipin. Phosphatidylglycerol + CDP-diacylglycerol <=> Cardiolipin + CMP (R02030, EC 2.7.8.41). Catalysed by cardiolipin synthase (CMP-forming): GKE56_05030.
- D-Glucose 6-phosphate <=> D-Glucose. ATP + D-Glucose <=> ADP + D-Glucose 6-phosphate (R00299, EC 2.7.1.2). Catalysed by glucokinase: GKE56_06380, GKE56_06385.
- D-Glucose 6-phosphate <=> D-Fructose 6-phosphate (R00771, EC 5.3.1.9). Catalysed by glucose-6-phosphate isomerase: GKE56_04075.
- D-Ornithine <=> D-Arginine. D-Arginine + H2O <=> D-Ornithine + Urea (R02458, EC 3.5.3.10). Catalysed by guanidinobutyrase / D-arginase: speB (GKE56_13900).
- Glutathione <=> Cys-Gly. Glutathione + H2O <=> Cys-Gly + L-Glutamate (R00494, EC 3.4.19.13). Catalysed by gamma-glutamyltranspeptidase / glutathione hydrolase: ggt (GKE56_02500), GKE56_13195.
- Cys-Gly <=> Glycine + L-Cysteine. Cys-Gly + H2O <=> L-Cysteine + Glycine (R00899, EC 3.4.11.1, 3.4.11.2). Catalysed by leucyl aminopeptidase: GKE56_06620, GKE56_09935; aminopeptidase N: pepN (GKE56_10690).
- Glutathione <=> (5-L-Glutamyl)-L-amino acid. Glutathione + L-Amino acid <=> Cys-Gly + (5-L-Glutamyl)-L-amino acid (R01262, EC 2.3.2.2). Catalysed by gamma-glutamyltranspeptidase / glutathione hydrolase: ggt, GKE56_13195.
- R-S-Glutathione <=> R-S-Cysteinylglycine. R-S-Glutathione + H2O <=> R-S-Cysteinylglycine + L-Glutamate (R03916, EC 2.3.2.2). Catalysed by gamma-glutamyltranspeptidase / glutathione hydrolase: ggt, GKE56_13195.
- R-S-Cysteinylglycine <=> S-Substituted L-cysteine. R-S-Cysteinylglycine + H2O <=> S-Substituted L-cysteine + Glycine (R04951, EC 3.4.11.1, 3.4.11.2). Catalysed by leucyl aminopeptidase: GKE56_06620, GKE56_09935; aminopeptidase N: pepN.
- Nitroalkane <=> Nitrite. Ethylnitronate + Oxygen + Reduced FMN <=> Acetaldehyde + Nitrite + FMN + H2O (R00025, EC 1.13.12.16). Catalysed by nitronate monooxygenase: GKE56_02450.
- 4-Hydroxy-2-oxoglutarate <=> Glyoxylate. 4-Hydroxy-2-oxoglutarate <=> Pyruvate + Glyoxylate (R00470, EC 4.1.3.42). Catalysed by 2-dehydro-3-deoxyphosphogluconate aldolase / (4S)-4-hydroxy-2-oxoglutarate aldolase: eda, GKE56_15715.
- Formamide <=> Ammonia. Formamide + H2O <=> Formate + Ammonia (R00524, EC 3.5.1.49). Catalysed by formamidase: GKE56_14340.
- L-Asparagine <=> L-Aspartate. ATP + L-Aspartate + L-Glutamine + H2O <=> AMP + Diphosphate + L-Asparagine + L-Glutamate (R00578, EC 6.3.5.4). Catalysed by asparagine synthase (glutamine-hydrolysing): asnB (GKE56_08690).
- ITP <=> IMP. ITP + H2O <=> IMP + Diphosphate (R00720, EC 3.6.1.66). Catalysed by XTP/dITP diphosphohydrolase: rdgB.
- ITP <=> IDP. ATP + IDP <=> ADP + ITP (R00722, EC 2.7.4.6). Catalysed by nucleoside-diphosphate kinase: GKE56_02260.
- Ethanol <=> Acetaldehyde. Ethanol + NADP+ <=> Acetaldehyde + NADPH + H+ (R00746, EC 1.1.1.2). Catalysed by alcohol dehydrogenase (NADP+): GKE56_09705.
- Mannitol <=> D-Fructose. Mannitol + NAD+ <=> D-Fructose + NADH + H+ (R00868, EC 1.1.1.67). Catalysed by mannitol 2-dehydrogenase: GKE56_13360.
- D-Sorbitol <=> D-Fructose. D-Sorbitol + NAD+ <=> D-Fructose + NADH + H+ (R00875, EC 1.1.1.14). Catalysed by L-iditol 2-dehydrogenase: GKE56_13355.
- Dolichyl phosphate D-mannose <=> GDP-mannose + Dolichyl phosphate. GDP-mannose + Dolichyl phosphate <=> GDP + Dolichyl phosphate D-mannose (R01009, EC 2.4.1.83). Catalysed by dolichol-phosphate mannosyltransferase: GKE56_04805.
- D-Ribose <=> D-Ribose 5-phosphate. ATP + D-Ribose <=> ADP + D-Ribose 5-phosphate (R01051, EC 2.7.1.15). Catalysed by ribokinase: GKE56_16335.
- 2-Oxosuccinamate <=> Oxaloacetate. 2-Oxosuccinamate + H2O <=> Oxaloacetate + Ammonia (R00348, EC 3.5.1.3). Catalysed by omega-amidase: GKE56_13980.
- D-Xylose <=> D-Xylulose (R01432, EC 5.3.1.5). Catalysed by xylose isomerase: GKE56_07415.
- D-Xylose <=> Xylitol. Xylitol + Oxygen <=> D-Xylose + Hydrogen peroxide (R07152, EC 1.1.3.41). Catalysed by alditol oxidase: GKE56_07425.
- Cob(I)alamin <=> Cobamide coenzyme. ATP + Cob(I)alamin <=> Triphosphate + Cobamide coenzyme (R01492, EC 2.5.1.17). Catalysed by cob(I)alamin adenosyltransferase: GKE56_08450; cob(I)alamin adenosyltransferase: cobO.
- Deoxycytidine <=> dCMP. dCMP + H2O <=> Deoxycytidine + Orthophosphate (R01664, EC 3.1.3.5). Catalysed by 5'-nucleotidase: GKE56_06310.
- Pyridoxal <=> Pyridoxamine. Pyridoxamine + H2O + Oxygen <=> Pyridoxal + Ammonia + Hydrogen peroxide (R01710, EC 1.4.3.5). Catalysed by pyridoxamine 5'-phosphate oxidase: pdxH.
- Pyridoxal <=> Pyridoxine. Pyridoxine + Oxygen <=> Pyridoxal + Hydrogen peroxide (R01711, EC 1.4.3.5). Catalysed by pyridoxamine 5'-phosphate oxidase: pdxH.
- (R)-S-Lactoylglutathione <=> (R)-Lactate. (R)-S-Lactoylglutathione + H2O <=> Glutathione + (R)-Lactate (R01736, EC 3.1.2.6). Catalysed by hydroxyacylglutathione hydrolase: GKE56_05140, GKE56_09290.
- O-Acetyl-L-homoserine <=> L-Homoserine. Acetyl-CoA + L-Homoserine <=> CoA + O-Acetyl-L-homoserine (R01776, EC 2.3.1.31). Catalysed by homoserine O-acetyltransferase/O-succinyltransferase: GKE56_06880.
- O-Acetyl-L-homoserine <=> L-Homocysteine. O-Acetyl-L-homoserine + Thiosulfate + Thioredoxin + H+ <=> L-Homocysteine + Sulfite + Thioredoxin disulfide + Acetate (R02026). Catalysed by cystathionine gamma-synthase: GKE56_08180.
- Imidazole-4-acetaldehyde <=> Imidazole-4-acetate. Imidazole-4-acetaldehyde + NAD+ + H2O <=> Imidazole-4-acetate + NADH + H+ (R04065, EC 1.2.1.3). Catalysed by aldehyde dehydrogenase (NAD+): GKE56_00430.
- N-Methylhistamine <=> Methylimidazole acetaldehyde. N-Methylhistamine + H2O + Oxygen <=> Methylimidazole acetaldehyde + Ammonia + Hydrogen peroxide (R04674, EC 1.4.3.4). Catalysed by monoamine oxidase: GKE56_08995.
- Mannitol <=> D-Mannitol 1-phosphate. D-Mannitol 1-phosphate + H2O <=> Mannitol + Orthophosphate (R02167, EC 3.1.3.22). Catalysed by mannitol-1-/sugar-/sorbitol-6-phosphatase: GKE56_13445.
- Nicotinamide-beta-riboside <=> Nicotinamide. Nicotinamide-beta-riboside + Orthophosphate <=> Nicotinamide + alpha-D-Ribose 1-phosphate (R02294, EC 2.4.2.1). Catalysed by purine-nucleoside phosphorylase: GKE56_00445.
- Nicotinamide-beta-riboside <=> Nicotinamide D-ribonucleotide. Nicotinamide D-ribonucleotide + H2O <=> Nicotinamide-beta-riboside + Orthophosphate (R02323, EC 3.1.3.5). Catalysed by 5'-nucleotidase: GKE56_06310.
- Nicotinamide D-ribonucleotide <=> NAD+. NAD+ + H2O <=> AMP + Nicotinamide D-ribonucleotide (R00103, EC 3.6.1.22). Catalysed by NAD+ diphosphatase: nudC.
- Nicotinamide D-ribonucleotide <=> NAD+. ATP + Nicotinamide D-ribonucleotide <=> Diphosphate + NAD+ (R00137, EC 2.7.7.18). Catalysed by nicotinate-nucleotide adenylyltransferase: GKE56_07485.
- Nicotinamide D-ribonucleotide <=> Nicotinate D-ribonucleotide. Nicotinamide D-ribonucleotide + H2O <=> Nicotinate D-ribonucleotide + Ammonia (R02322, EC 3.5.1.42). Catalysed by nicotinamide-nucleotide amidase: GKE56_02425.
- L-Rhamnose <=> L-Rhamnulose (R02437, EC 5.3.1.14). Catalysed by L-rhamnose isomerase / sugar isomerase: rhaI (GKE56_05580).
- L-Rhamnulose <=> L-Rhamnulose 1-phosphate. ATP + L-Rhamnulose <=> ADP + L-Rhamnulose 1-phosphate (R03014, EC 2.7.1.5). Catalysed by rhamnulokinase: GKE56_05590.
- Deoxycytidine <=> Deoxyuridine. Deoxycytidine + H2O <=> Deoxyuridine + Ammonia (R02485, EC 3.5.4.5). Catalysed by cytidine deaminase: GKE56_00345.
- Deoxyuridine <=> dUMP. ATP + Deoxyuridine <=> ADP + dUMP (R02099, EC 2.7.1.21). Catalysed by thymidine kinase: GKE56_06180.
- Deoxyuridine <=> dUMP. dUMP + H2O <=> Deoxyuridine + Orthophosphate (R02102, EC 3.1.3.5). Catalysed by 5'-nucleotidase: GKE56_06310.
- Deoxyuridine <=> Uracil. Deoxyuridine + Orthophosphate <=> Uracil + 2-Deoxy-D-ribose 1-phosphate (R02484, EC 2.4.2.4, 2.4.2.1). Catalysed by thymidine phosphorylase: GKE56_00350; purine-nucleoside phosphorylase: GKE56_00445.
- beta-D-Fructose 6-phosphate <=> alpha-D-Glucose 6-phosphate. alpha-D-Glucose 6-phosphate <=> beta-D-Fructose 6-phosphate (R02740, EC 5.3.1.9). Catalysed by glucose-6-phosphate isomerase: GKE56_04075.
- 2-Deoxy-D-ribose 5-phosphate <=> D-Glyceraldehyde 3-phosphate. 2-Deoxy-D-ribose 5-phosphate <=> D-Glyceraldehyde 3-phosphate + Acetaldehyde (R01066, EC 4.1.2.4). Catalysed by deoxyribose-phosphate aldolase: deoC (GKE56_00435), GKE56_16505.
- 2-Deoxy-D-ribose 5-phosphate <=> Deoxyribose. 2-Deoxy-D-ribose 5-phosphate + ADP <=> Deoxyribose + ATP (R02750, EC 2.7.1.15). Catalysed by ribokinase: GKE56_16335.
- 3-Oxoacyl-[acyl-carrier protein] <=> (3R)-3-Hydroxyacyl-[acyl-carrier protein]. (3R)-3-Hydroxyacyl-[acyl-carrier protein] + NADP+ <=> 3-Oxoacyl-[acyl-carrier protein] + NADPH + H+ (R02767, EC 1.1.1.100). Catalysed by 3-oxoacyl-[acyl-carrier protein] reductase: GKE56_02015, GKE56_04250, GKE56_05255, GKE56_14175, GKE56_14335, GKE56_15035.
- UDP-N-acetylmuramoyl-L-alanine <=> UDP-N-acetylmuramoyl-L-alanyl-D-glutamate. ATP + UDP-N-acetylmuramoyl-L-alanine + D-Glutamate <=> ADP + Orthophosphate + UDP-N-acetylmuramoyl-L-alanyl-D-glutamate (R02783, EC 6.3.2.9). Catalysed by UDP-N-acetylmuramoylalanine--D-glutamate ligase: GKE56_06805.
- UDP-N-acetylmuramoyl-L-alanyl-gamma-D-glutamyl-L-lysine <=> UDPMurNAc(oyl-L-Ala-D-gamma-Glu-L-Lys-D-Ala-D-Ala). ATP + UDP-N-acetylmuramoyl-L-alanyl-gamma-D-glutamyl-L-lysine + D-Alanyl-D-alanine <=> ADP + Orthophosphate + UDPMurNAc(oyl-L-Ala-D-gamma-Glu-L-Lys-D-Ala-D-Ala) (R04573, EC 6.3.2.10). Catalysed by UDP-N-acetylmuramoyl-tripeptide--D-alanyl-D-alanine ligase: murF.
- UDPMurNAc(oyl-L-Ala-D-gamma-Glu-L-Lys-D-Ala-D-Ala) <=> MurAc(oyl-L-Ala-D-gamma-Glu-L-Lys-D-Ala-D-Ala)-diphospho-undecaprenol. UDPMurNAc(oyl-L-Ala-D-gamma-Glu-L-Lys-D-Ala-D-Ala) + di-trans,poly-cis-Undecaprenyl phosphate <=> UMP + MurAc(oyl-L-Ala-D-gamma-Glu-L-Lys-D-Ala-D-Ala)-diphospho-undecaprenol (R05629, EC 2.7.8.13). Catalysed by phospho-N-acetylmuramoyl-pentapeptide-transferase: GKE56_06810.
- MurAc(oyl-L-Ala-D-gamma-Glu-L-Lys-D-Ala-D-Ala)-diphospho-undecaprenol <=> Undecaprenyl-diphospho-N-acetylmuramoyl-(N-acetylglucosamine)-L-alanyl-gamma-D-glutamyl-L-lysyl-D-alanyl-D-alanine. MurAc(oyl-L-Ala-D-gamma-Glu-L-Lys-D-Ala-D-Ala)-diphospho-undecaprenol + UDP-N-acetyl-alpha-D-glucosamine <=> Undecaprenyl-diphospho-N-acetylmuramoyl-(N-acetylglucosamine)-L-alanyl-gamma-D-glutamyl-L-lysyl-D-alanyl-D-alanine + UDP (R05662, EC 2.4.1.227). Catalysed by UDP-N-acetylglucosamine--N-acetylmuramyl-(pentapeptide) pyrophosphoryl-undecaprenol N-acetylglucosamine transferase: murG.
- Undecaprenyl-diphospho-N-acetylmuramoyl-(N-acetylglucosamine)-L-alanyl-gamma-D-glutamyl-L-lysyl-D-alanyl-D-alanine <=> Undecaprenyl-diphospho-N-acetylmuramoyl-(N-acetylglucosamine)-L-alanyl-D-isoglutaminyl-L-lysyl-D-alanyl-D-alanine. ATP + Undecaprenyl-diphospho-N-acetylmuramoyl-(N-acetylglucosamine)-L-alanyl-gamma-D-glutamyl-L-lysyl-D-alanyl-D-alanine + Ammonia <=> ADP + Orthophosphate + Undecaprenyl-diphospho-N-acetylmuramoyl-(N-acetylglucosamine)-L-alanyl-D-isoglutaminyl-L-lysyl-D-alanyl-D-alanine (R05030, EC 6.3.5.13). Catalysed by lipid II isoglutaminyl synthase (glutamine-hydrolysing): GKE56_16700; lipid II isoglutaminyl synthase (glutamine-hydrolysing): GKE56_16695.
- XTP <=> Xanthosine 5'-phosphate. XTP + H2O <=> Xanthosine 5'-phosphate + Diphosphate (R02720, EC 3.6.1.66). Catalysed by XTP/dITP diphosphohydrolase: rdgB.
- 5-Hydroxyindoleacetaldehyde <=> Serotonin. Serotonin + H2O + Oxygen <=> 5-Hydroxyindoleacetaldehyde + Ammonia + Hydrogen peroxide (R02908, EC 1.4.3.4). Catalysed by monoamine oxidase: GKE56_08995.
- Pantetheine <=> Pantetheine 4'-phosphate. ATP + Pantetheine <=> ADP + Pantetheine 4'-phosphate (R02971, EC 2.7.1.33). Catalysed by type I pantothenate kinase: GKE56_16280.
- UDP-N-acetylmuramoyl-L-alanine <=> UDP-N-acetylmuramate. ATP + UDP-N-acetylmuramate + L-Alanine <=> ADP + Orthophosphate + UDP-N-acetylmuramoyl-L-alanine (R03193, EC 6.3.2.8). Catalysed by UDP-N-acetylmuramate--alanine ligase: GKE56_06790.
- O-Acetyl-L-homoserine <=> L-Cystathionine. O-Acetyl-L-homoserine + L-Cysteine <=> L-Cystathionine + Acetate (R03217, EC 2.5.1.48). Catalysed by cystathionine gamma-synthase: GKE56_08180.
- 4-Trimethylammoniobutanal <=> 4-Trimethylammoniobutanoate. 4-Trimethylammoniobutanal + NAD+ + H2O <=> 4-Trimethylammoniobutanoate + NADH + H+ (R03283, EC 1.2.1.3). Catalysed by aldehyde dehydrogenase (NAD+): GKE56_00430.
- 2-Carboxy-2,5-dihydro-5-oxofuran-2-acetate <=> 3-Carboxy-cis,cis-muconate (R03307, EC 5.5.1.2). Catalysed by 3-carboxy-cis,cis-muconate cycloisomerase: GKE56_05640.
- 3-Carboxy-cis,cis-muconate <=> 3,4-Dihydroxybenzoate. 3,4-Dihydroxybenzoate + Oxygen <=> 3-Carboxy-cis,cis-muconate (R01631, EC 1.13.11.3). Catalysed by protocatechuate 3,4-dioxygenase, alpha subunit: pcaG (GKE56_05645); protocatechuate 3,4-dioxygenase, beta subunit: pcaH (GKE56_05650).
- 2-Carboxy-2,5-dihydro-5-oxofuran-2-acetate <=> 2-Oxo-2,3-dihydrofuran-5-acetate. 2-Carboxy-2,5-dihydro-5-oxofuran-2-acetate <=> 2-Oxo-2,3-dihydrofuran-5-acetate + CO2 (R03470, EC 4.1.1.44). Catalysed by 4-carboxymuconolactone decarboxylase: pcaC (GKE56_05630), GKE56_05680.
- 2',3'-Cyclic AMP <=> 3'-AMP. 2',3'-Cyclic AMP + H2O <=> 3'-AMP (R03537, EC 3.1.4.16). Catalysed by 2',3'-cyclic-nucleotide 2'-phosphodiesterase / 3'-nucleotidase: GKE56_01695.
- 3'-AMP <=> Adenosine. 3'-AMP + H2O <=> Adenosine + Orthophosphate (R01562, EC 3.1.3.6). Catalysed by 2',3'-cyclic-nucleotide 2'-phosphodiesterase / 3'-nucleotidase: GKE56_01695.
- 2',3'-Cyclic UMP <=> 3'-UMP. 2',3'-Cyclic UMP + H2O <=> 3'-UMP (R03538, EC 3.1.4.16). Catalysed by 2',3'-cyclic-nucleotide 2'-phosphodiesterase / 3'-nucleotidase: GKE56_01695.
- 3'-UMP <=> Uridine. 3'-UMP + H2O <=> Uridine + Orthophosphate (R01877, EC 3.1.3.6). Catalysed by 2',3'-cyclic-nucleotide 2'-phosphodiesterase / 3'-nucleotidase: GKE56_01695.
- Carbamate <=> Carbamoyl phosphate. ATP + Carbamate <=> ADP + Carbamoyl phosphate (R01395, EC 2.7.2.2, 6.3.5.5). Catalysed by carbamate kinase: GKE56_00085; carbamoyl-phosphate synthase large subunit: carB; carbamoyl-phosphate synthase small subunit: carA.
- D-Allose 6-phosphate <=> D-Allulose 6-phosphate (R09030, EC 5.3.1.6). Catalysed by ribose 5-phosphate isomerase B: GKE56_02110.
- L-Selenocysteine <=> L-Alanine + Hydrogen selenide. L-Selenocysteine + Reduced acceptor <=> Hydrogen selenide + L-Alanine + Acceptor (R03599, EC 4.4.1.16). Catalysed by cysteine desulfurase / selenocysteine lyase: sufS (GKE56_04155).
- Hydrogen selenide <=> Selenophosphoric acid. ATP + Hydrogen selenide + H2O <=> AMP + Selenophosphoric acid + Orthophosphate (R03595, EC 2.7.9.3). Catalysed by selenide, water dikinase: selD (GKE56_12940).
- Selenophosphoric acid <=> L-Selenocysteinyl-tRNA(Sec). L-Seryl-tRNA(Sec) + Selenophosphoric acid <=> L-Selenocysteinyl-tRNA(Sec) + Orthophosphate (R08219, EC 2.9.1.1). Catalysed by L-seryl-tRNA(Ser) seleniumtransferase: GKE56_12930.
- Aminoacetone <=> Methylglyoxal. Aminoacetone + H2O + Oxygen <=> Methylglyoxal + Ammonia + Hydrogen peroxide (R02529, EC 1.4.3.4). Catalysed by monoamine oxidase: GKE56_08995.
- Phylloquinone <=> Phylloquinol. Phylloquinone + NADH + H+ <=> Phylloquinol + NAD+ (R03816, EC 1.6.5.2). Catalysed by NAD(P)H dehydrogenase (quinone): GKE56_02520.
- Glutaminyl-tRNA <=> L-Glutamyl-tRNA(Gln). Glutaminyl-tRNA + L-Glutamate + Orthophosphate + ADP <=> L-Glutamyl-tRNA(Gln) + L-Glutamine + ATP + H2O (R03905, EC 6.3.5.7). Catalysed by aspartyl-tRNA(Asn)/glutamyl-tRNA(Gln) amidotransferase subunit A: gatA (GKE56_08380), GKE56_13890; aspartyl-tRNA(Asn)/glutamyl-tRNA(Gln) amidotransferase subunit B: gatB (GKE56_08375); aspartyl-tRNA(Asn)/glutamyl-tRNA(Gln) amidotransferase subunit C: gatC (GKE56_08385).
- 2',3'-Cyclic CMP <=> 3'-CMP. 2',3'-Cyclic CMP + H2O <=> 3'-CMP (R03929, EC 3.1.4.16). Catalysed by 2',3'-cyclic-nucleotide 2'-phosphodiesterase / 3'-nucleotidase: GKE56_01695.
- 3'-CMP <=> Cytidine. 3'-CMP + H2O <=> Cytidine + Orthophosphate (R02370, EC 3.1.3.6). Catalysed by 2',3'-cyclic-nucleotide 2'-phosphodiesterase / 3'-nucleotidase: GKE56_01695.
- 3-Hydroxyisovaleryl-CoA <=> 3-Methylcrotonyl-CoA. 3-Hydroxyisovaleryl-CoA <=> 3-Methylcrotonyl-CoA + H2O (R04137, EC 4.2.1.17). Catalysed by enoyl-CoA hydratase: GKE56_01440.
- (2S,3S)-3-Hydroxy-2-methylbutanoyl-CoA <=> 2-Methylbut-2-enoyl-CoA. (2S,3S)-3-Hydroxy-2-methylbutanoyl-CoA <=> 2-Methylbut-2-enoyl-CoA + H2O (R04204, EC 4.2.1.17). Catalysed by enoyl-CoA hydratase: GKE56_01440.
- 2-Methylbut-2-enoyl-CoA <=> (S)-2-Methylbutanoyl-CoA. (S)-2-Methylbutanoyl-CoA + Acceptor <=> 2-Methylbut-2-enoyl-CoA + Reduced acceptor (R03172, EC 1.3.8.5, 1.3.8.7). Catalysed by acyl-CoA dehydrogenase: GKE56_12250; short-chain 2-methylacyl-CoA dehydrogenase: GKE56_00515.
- O-1-Alk-1-enyl-2-acyl-sn-glycero-3-phosphoethanolamine <=> 1-Alkenyl-2-acylglycerol. O-1-Alk-1-enyl-2-acyl-sn-glycero-3-phosphoethanolamine + H2O <=> 1-Alkenyl-2-acylglycerol + Ethanolamine phosphate (R07381, EC 3.1.4.3). Catalysed by phospholipase C: GKE56_02975, GKE56_07005.
- Phenylpropanoate <=> cis-3-(Carboxy-ethyl)-3,5-cyclo-hexadiene-1,2-diol. Phenylpropanoate + Oxygen + NADH + H+ <=> cis-3-(Carboxy-ethyl)-3,5-cyclo-hexadiene-1,2-diol + NAD+ (R06782, EC 1.14.12.19). Catalysed by 3-phenylpropionate/trans-cinnamate dioxygenase ferredoxin reductase component: GKE56_02315; 3-phenylpropionate/trans-cinnamate dioxygenase ferredoxin component: GKE56_04145.
- 5-Hydroxyindoleacetaldehyde <=> 5-Hydroxyindoleacetate. 5-Hydroxyindoleacetaldehyde + NAD+ + H2O <=> 5-Hydroxyindoleacetate + H+ + NADH (R04903, EC 1.2.1.3). Catalysed by aldehyde dehydrogenase (NAD+): GKE56_00430.
- 5-Hydroxykynurenamine <=> 4,6-Dihydroxyquinoline. 5-Hydroxykynurenamine + H2O + Oxygen <=> 4,6-Dihydroxyquinoline + Ammonia + Hydrogen peroxide + H2O (R04908, EC 1.4.3.4). Catalysed by monoamine oxidase: GKE56_08995.
- L-Selenocysteine <=> L-Selenocystathionine. O-Phosphorylhomoserine + L-Selenocysteine <=> L-Selenocystathionine + Orthophosphate (R04944, EC 2.5.1.48). Catalysed by cystathionine gamma-synthase: GKE56_08180.
- Selenohomocysteine <=> L-Selenomethionine. Selenohomocysteine + 5-Methyltetrahydropteroyltri-L-glutamate <=> L-Selenomethionine + Tetrahydropteroyltri-L-glutamate (R09365, EC 2.1.1.13). Catalysed by 5-methyltetrahydrofolate--homocysteine methyltransferase: metH.
- L-Selenomethionine <=> Selenomethionyl-tRNA(Met). ATP + L-Selenomethionine + tRNA(Met) <=> AMP + Diphosphate + Selenomethionyl-tRNA(Met) (R04773, EC 6.1.1.10). Catalysed by methionyl-tRNA synthetase: GKE56_15865.
- L-Selenocysteine <=> L-Selenocystathionine. O-Succinyl-L-homoserine + L-Selenocysteine <=> L-Selenocystathionine + Succinate (R04946, EC 2.5.1.48). Catalysed by cystathionine gamma-synthase: GKE56_08180.
- 2',3'-Cyclic GMP <=> Guanosine 3'-phosphate. 2',3'-Cyclic GMP + H2O <=> Guanosine 3'-phosphate (R05135, EC 3.1.4.16). Catalysed by 2',3'-cyclic-nucleotide 2'-phosphodiesterase / 3'-nucleotidase: GKE56_01695.
- Guanosine 3'-phosphate <=> Guanosine. Guanosine 3'-phosphate + H2O <=> Guanosine + Orthophosphate (R02148, EC 3.1.3.6). Catalysed by 2',3'-cyclic-nucleotide 2'-phosphodiesterase / 3'-nucleotidase: GKE56_01695.
- trans-3-Chloroacrylic acid <=> trans-3-Chloroallyl aldehyde. trans-3-Chloroallyl aldehyde + H2O <=> trans-3-Chloroacrylic acid + 2 H+ (R05237, EC 1.2.1.3). Catalysed by aldehyde dehydrogenase (NAD+): GKE56_00430.
- cis-3-Chloroacrylic acid <=> cis-3-Chloroallyl aldehyde. cis-3-Chloroallyl aldehyde + H2O <=> cis-3-Chloroacrylic acid + 2 H+ (R05238, EC 1.2.1.3). Catalysed by aldehyde dehydrogenase (NAD+): GKE56_00430.
- Chloroacetic acid <=> Chloroacetaldehyde. Chloroacetaldehyde + NAD+ + H2O <=> Chloroacetic acid + NADH + H+ (R05286, EC 1.2.1.3). Catalysed by aldehyde dehydrogenase (NAD+): GKE56_00430.
- Chloroacetic acid <=> Glycolate. Chloroacetic acid + H2O <=> Glycolate + Hydrochloric acid (R05287, EC 3.8.1.2, 3.8.1.3). Catalysed by 2-haloacid dehalogenase: GKE56_09430; haloacetate dehalogenase: GKE56_03810.
- Cobalt-precorrin 3 <=> Cobalt-precorrin 4. Cobalt-precorrin 3 + S-Adenosyl-L-methionine <=> Cobalt-precorrin 4 + S-Adenosyl-L-homocysteine (R05809, EC 2.1.1.131). Catalysed by precorrin-2 C20-methyltransferase / precorrin-3B C17-methyltransferase: GKE56_09805.
- L-Allothreonine <=> Glycine. L-Allothreonine <=> Glycine + Acetaldehyde (R06171, EC 4.1.2.48). Catalysed by threonine aldolase: GKE56_06350.
- 1D-chiro-Inositol <=> 1-Keto-D-chiro-inositol. 1D-chiro-Inositol + NAD+ <=> 1-Keto-D-chiro-inositol + NADH + H+ (R09951, EC 1.1.1.369). Catalysed by myo-inositol 2-dehydrogenase / D-chiro-inositol 1-dehydrogenase: GKE56_13165.
- Linamarin <=> Acetone cyanohydrin. Linamarin + H2O <=> Acetone cyanohydrin + beta-D-Glucose (R10040, EC 3.2.1.21). Catalysed by beta-glucosidase: GKE56_13210, GKE56_13410; beta-glucosidase: GKE56_05765.
- 2-Furoyl-CoA <=> S-(5-Hydroxy-2-furoyl)-CoA. 2-Furoyl-CoA + Acceptor + H2O <=> S-(5-Hydroxy-2-furoyl)-CoA + Reduced acceptor (R02987, EC 1.3.99.8). Catalysed by 2-furoyl-CoA dehydrogenase 2Fe-2S iron sulfur subunit: GKE56_00145.
- (S)-2-Aminobutanoate <=> 2-Oxobutanoate. (S)-2-Aminobutanoate + 2-Oxoglutarate <=> 2-Oxobutanoate + L-Glutamate (R10991, EC 2.6.1.42). Catalysed by branched-chain amino acid aminotransferase: GKE56_05310, GKE56_08295.
- Dextran <=> Isomaltose (R11309, EC 3.2.1.11). Catalysed by dextranase: GKE56_15810.
- Isomaltose <=> D-Glucose. Isomaltose + H2O <=> alpha-D-Glucose + D-Glucose (R01718, EC 3.2.1.10). Catalysed by oligo-1,6-glucosidase: GKE56_15335.
- Bilirubin <=> Biliverdin. Bilirubin + Oxidised coenzyme F420-(gamma-Glu)n <=> Biliverdin + Reduced coenzyme F420-(gamma-Glu)n (R12481, EC 1.3.98.-). Catalysed by F420H(2)-dependent biliverdin reductase: GKE56_07840.
- Daidzin <=> Daidzein. Daidzin + H2O <=> Daidzein + beta-D-Glucose (R13051, EC 3.2.1.21). Catalysed by beta-glucosidase: GKE56_13210, GKE56_13410; beta-glucosidase: GKE56_05765.
- D-Cysteate <=> Pyruvate. D-Cysteate + H2O <=> Pyruvate + HSO3- + Ammonia (R13759). Catalysed by L-cysteate sulfo-lyase: GKE56_14010.
- Acyl-[acyl-carrier protein] + Malonyl-[acyl-carrier protein] <=> 3-Oxoacyl-[acyl-carrier protein] + CO2 + Acyl-carrier protein (R02768, EC 2.3.1.179). Catalysed by 3-oxoacyl-[acyl-carrier-protein] synthase II: fabF.

Other genes on the map
- GKE56_15910: acyl-CoA desaturase [K00507; EC 1.14.19.1]
- GKE56_14565: hypothetical protein [K01822; EC 5.3.3.1]
- atpB (GKE56_08495): F0F1 ATP synthase subunit A [K02108]
- GKE56_08485: F0F1 ATP synthase subunit B [K02109]
- atpE (GKE56_08490): ATP synthase F0 subunit C [K02110]
- GKE56_08475: F0F1 ATP synthase subunit alpha [K02111; EC 7.1.2.2, 7.2.2.1]
- atpD (GKE56_08465): F0F1 ATP synthase subunit beta [K02112; EC 7.1.2.2, 7.2.2.1]
- GKE56_08480: F0F1 ATP synthase subunit delta [K02113]
- GKE56_08460: F0F1 ATP synthase subunit epsilon [K02114]
- GKE56_08470: F0F1 ATP synthase subunit gamma [K02115]
- coxB (GKE56_06505): cytochrome c oxidase subunit II [K02275; EC 7.1.1.9]
- GKE56_06455: heme-copper oxidase subunit III [K02276; EC 7.1.1.9]
- GKE56_06825: penicillin-binding protein 2 [K03587; EC 3.4.16.4]
- GKE56_08930: NAD(P)/FAD-dependent oxidoreductase [K03885; EC 1.6.5.9]
- GKE56_06465: Rieske 2Fe-2S domain-containing protein [K03890; EC 7.1.1.8]
- GKE56_06470: ubiquinol-cytochrome c reductase cytochrome b subunit [K03891; EC 7.1.1.8]
- GKE56_12845: penicillin-binding protein 2 [K05364]
- mrdA (GKE56_02285): penicillin-binding protein 2 [K05515; EC 3.4.16.4]
- GKE56_00265: D-alanyl-D-alanine carboxypeptidase [K07258; EC 3.4.16.4]
- GKE56_11375: hypothetical protein [K07259; EC 3.4.16.4, 3.4.21.-]
- GKE56_04825: hypothetical protein [K07260; EC 3.4.17.14]
- GKE56_04460: AGE family epimerase/isomerase [K18479; EC 5.3.1.31]
- GKE56_07000: phosphoesterase [K21302; EC 3.1.3.64]
- GKE56_00105: acyl-CoA desaturase [K22769; EC 1.14.19.-]
- GKE56_06495: cytochrome c oxidase subunit 4 [K27109; EC 7.1.1.9]

Name of this pathway: Metabolic pathways - Nostocoides sp. HKS02
KEGG pathway teh01100

Modules complete in this genome
- Valine/isoleucine biosynthesis, pyruvate => valine / 2-oxobutanoate => isoleucine (M00019)
- Cysteine biosynthesis, serine => cysteine (M00021)
- Histidine biosynthesis, PRPP => histidine (M00026)
- Ornithine biosynthesis, glutamate => ornithine (M00028)
- Pyrimidine ribonucleotide biosynthesis, UMP => UDP/UTP,CDP/CTP (M00052)
- beta-Oxidation, acyl-CoA synthesis (M00086)
- NADH:quinone oxidoreductase, prokaryotes (M00144)
- Succinate dehydrogenase, prokaryotes (M00149)
- Citrate cycle, first carbon oxidation, oxaloacetate => 2-oxoglutarate (M00010)
- PRPP biosynthesis, ribose-5P => PRPP (M00005)
- NAD biosynthesis, aspartate => quinolinate => NAD (M00115)
- Pantothenate biosynthesis, valine/L-aspartate => pantothenate (M00119)
- Pentose phosphate pathway, non-oxidative phase, fructose-6P => ribose-5P (M00007)
- Entner-Doudoroff pathway, glucose-6P => glyceraldehyde-3P + pyruvate (M00008)
- Proline biosynthesis, glutamate => proline (M00015)
- Lysine biosynthesis, succinyl-DAP pathway, aspartate => lysine (M00016)
- Threonine biosynthesis, aspartate => homoserine => threonine (M00018)
- Coenzyme A biosynthesis, pantothenate => CoA (M00120)
- Biotin biosynthesis, pimeloyl-ACP/CoA => biotin (M00123)
- UDP-Glc biosynthesis, Glc => UDP-Glc (M00549)
- Glycine cleavage system (M00621)
- Isoleucine biosynthesis, threonine => 2-oxobutanoate => isoleucine (M00570)
- F-type ATPase, prokaryotes and chloroplasts (M00157)
- Leucine biosynthesis, 2-oxoisovalerate => 2-oxoisocaproate (M00432)
- Arginine biosynthesis, ornithine => arginine (M00844)
- Siroheme biosynthesis, glutamyl-tRNA => siroheme (M00846)
- dTDP-L-Rha biosynthesis, Glc-1P => dTDP-L-Rha (M00793)
- Lipoic acid biosynthesis, plants and bacteria, octanoyl-ACP => dihydrolipoyl-E2/H (M00881)
- Proline degradation, proline => glutamate (M00970)
- Heme biosynthesis, bacteria, glutamyl-tRNA => coproporphyrin III => heme (M00926)
- UDP-GlcNAc biosynthesis, prokaryotes, Fru-6P => UDP-GlcNAc (M00909)
- Pyridoxal phosphate biosynthesis, R5P + glyceraldehyde-3P + glutamine => pyridoxal-P (M00916)
- UDP-MurNAc biosynthesis, Fru-6P => UDP-MurNAc (M00995)
- Galactofuranan biosynthesis, decaprenyl phosphate + UDP-GlcNAc (+ dTDP-Rha/UDP-Galf) => GL-5 (M00888)
- UDP-Galf biosynthesis, UDP-Glc => UDP-Galf (M01004)
- GDP-Man biosynthesis, Fru-6P => GDP-Man (M01000)

Related pathways
- Glycolysis / Gluconeogenesis; Citrate cycle (TCA cycle); Pentose phosphate pathway; Pentose and glucuronate interconversions; Fructose and mannose metabolism; Galactose metabolism; Ascorbate and aldarate metabolism; Fatty acid biosynthesis; Fatty acid degradation; Ubiquinone and other terpenoid-quinone biosynthesis; Oxidative phosphorylation; Arginine biosynthesis; Purine metabolism; Pyrimidine metabolism; Alanine, aspartate and glutamate metabolism; Glycine, serine and threonine metabolism; Monobactam biosynthesis; Cysteine and methionine metabolism; Valine, leucine and isoleucine degradation; Valine, leucine and isoleucine biosynthesis; Lysine biosynthesis; Lysine degradation; Arginine and proline metabolism; Carbapenem biosynthesis; Histidine metabolism; Tyrosine metabolism; Phenylalanine metabolism; Chlorocyclohexane and chlorobenzene degradation; Benzoate degradation; Tryptophan metabolism; Phenylalanine, tyrosine and tryptophan biosynthesis; Novobiocin biosynthesis; beta-Alanine metabolism; Taurine and hypotaurine metabolism; Selenocompound metabolism; Cyanoamino acid metabolism; D-Amino acid metabolism; Glutathione metabolism; Starch and sucrose metabolism; Other types of O-glycan biosynthesis; Mannose type O-glycan biosynthesis; Amino sugar and nucleotide sugar metabolism; Streptomycin biosynthesis; Polyketide sugar unit biosynthesis; Acarbose and validamycin biosynthesis; O-Antigen nucleotide sugar biosynthesis; O-Antigen repeat unit biosynthesis; Exopolysaccharide biosynthesis; Peptidoglycan biosynthesis; Teichoic acid biosynthesis; Glycerolipid metabolism; Inositol phosphate metabolism; Glycerophospholipid metabolism; alpha-Linolenic acid metabolism; Pyruvate metabolism; Chloroalkane and chloroalkene degradation; Aminobenzoate degradation; Glyoxylate and dicarboxylate metabolism; Propanoate metabolism; Styrene degradation; Butanoate metabolism; C5-Branched dibasic acid metabolism; One carbon pool by folate; Methane metabolism; Carbon fixation by Calvin cycle; Other carbon fixation pathways; Thiamine metabolism; Riboflavin metabolism; Vitamin B6 metabolism; Nicotinate and nicotinamide metabolism; Pantothenate and CoA biosynthesis; Biotin metabolism; Lipoic acid metabolism; Folate biosynthesis; Porphyrin metabolism; Terpenoid backbone biosynthesis; Pinene, camphor and geraniol degradation; Nitrogen metabolism; Sulfur metabolism; Degradation of flavonoids; Steroid degradation; Biosynthesis of various plant secondary metabolites; Biosynthesis of unsaturated fatty acids; Biosynthesis of enediyne antibiotics
